Transport in Lacticaseibacillus rhamnosus DSM 20021 = JCM 1136 = NBRC 3425
Subsystem of Lactobacillus rhamnosus DSM 20021 = JCM 1136 = NBRC 3425 (Tjmoutinho/Lactobacillus), a genome-scale metabolic model of Lacticaseibacillus rhamnosus DSM 20021 = JCM 1136 = NBRC 3425. It holds 111 reactions and 108 genes.
The model file names no subsystems; reactions are grouped by the subsystem or pathway that their identifiers have in BiGG, VMH, KEGG or MetaCyc, so a group may be only a fragment of its pathway.

- 2 H+ [cytosol] + H2 [cytosol] + Ubiquinone-8 [cytosol] -> 2 H+ [extracellular] + Ubiquinol-8 [cytosol]. hydrogenase (ubiquinone-8: 2 protons) (EC 1.18.99.1), encoded by 1423797_._7_._peg_._1982 or 1423797_._7_._peg_._1983 or 1423797_._7_._peg_._2615.
- H2O [cytosol] + ATP [cytosol] + L-methionine R-oxide [extracellular] -> ADP [cytosol] + Phosphate [cytosol] + H+ [cytosol] + L-methionine R-oxide [cytosol]. L-methionine R-oxide transport via ABC system, encoded by (1423797_._7_._peg_._1125 or 1423797_._7_._peg_._2365 or 1423797_._7_._peg_._860 or 1423797_._7_._peg_._862) and 1423797_._7_._peg_._858.
- H2O [cytosol] + ATP [cytosol] + Pb [cytosol] -> ADP [cytosol] + Phosphate [cytosol] + H+ [cytosol] + Pb [extracellular]. Lead (Pb+2) ABC transporter, encoded by 1423797_._7_._peg_._257 or 1423797_._7_._peg_._396.
- Glycine [extracellular] + H+ [extracellular] <-> Glycine [cytosol] + H+ [cytosol]. glycine transport in/out via proton symport (EC 2.A.3.1.-), encoded by 1423797_._7_._peg_._1437.
- H2O [cytosol] + ATP [cytosol] + L-alanylglycine [extracellular] -> ADP [cytosol] + Phosphate [cytosol] + H+ [cytosol] + L-alanylglycine [cytosol]. oligopeptide-transporting ATPase (EC 3.6.3.23, 3.A.1.5.-), encoded by (1423797_._7_._peg_._110 or 1423797_._7_._peg_._1830 or 1423797_._7_._peg_._1970) or (1423797_._7_._peg_._108 or 1423797_._7_._peg_._1828 or 1423797_._7_._peg_._1967) or (1423797_._7_._peg_._111 or 1423797_._7_._peg_._1829 or 1423797_._7_._peg_._1969) or (1423797_._7_._peg_._107 or 1423797_._7_._peg_._1208 or 1423797_._7_._peg_._1826 or 1423797_._7_._peg_._2894 or 1423797_._7_._peg_._808 or 1423797_._7_._peg_._830).
- H2O [cytosol] + ATP [cytosol] + ala-L-Thr-L [extracellular] -> ADP [cytosol] + Phosphate [cytosol] + H+ [cytosol] + ala-L-Thr-L [cytosol]. Dipeptide transport via ABC system (ala-thr) (EC 3.A.1.5.-), encoded by (1423797_._7_._peg_._110 or 1423797_._7_._peg_._1830 or 1423797_._7_._peg_._1970) or (1423797_._7_._peg_._108 or 1423797_._7_._peg_._1828 or 1423797_._7_._peg_._1967) or (1423797_._7_._peg_._111 or 1423797_._7_._peg_._1829 or 1423797_._7_._peg_._1969) or (1423797_._7_._peg_._107 or 1423797_._7_._peg_._1208 or 1423797_._7_._peg_._1826 or 1423797_._7_._peg_._2894 or 1423797_._7_._peg_._808 or 1423797_._7_._peg_._830).
- H2O [cytosol] + ATP [cytosol] + ala-L-glu-L [extracellular] -> ADP [cytosol] + Phosphate [cytosol] + H+ [cytosol] + ala-L-glu-L [cytosol]. Dipeptide transport via ABC system (ala-glu) (EC 3.A.1.5.-), encoded by (1423797_._7_._peg_._110 or 1423797_._7_._peg_._1830 or 1423797_._7_._peg_._1970) or (1423797_._7_._peg_._108 or 1423797_._7_._peg_._1828 or 1423797_._7_._peg_._1967) or (1423797_._7_._peg_._111 or 1423797_._7_._peg_._1829 or 1423797_._7_._peg_._1969) or (1423797_._7_._peg_._107 or 1423797_._7_._peg_._1208 or 1423797_._7_._peg_._1826 or 1423797_._7_._peg_._2894 or 1423797_._7_._peg_._808 or 1423797_._7_._peg_._830).
- Phosphoenolpyruvate [cytosol] + Salicin [extracellular] <-> Pyruvate [cytosol] + Salicin-6P [cytosol]. salicin transport via PEP:Pyr PTS, encoded by (1423797_._7_._peg_._1185 or 1423797_._7_._peg_._274) and (1423797_._7_._peg_._1788 or 1423797_._7_._peg_._2416 or 1423797_._7_._peg_._2605) and (1423797_._7_._peg_._1788 or 1423797_._7_._peg_._2416 or 1423797_._7_._peg_._2605) and (1423797_._7_._peg_._1788 or 1423797_._7_._peg_._2416 or 1423797_._7_._peg_._2605).
- Phosphoenolpyruvate [cytosol] + GLUM [extracellular] <-> Pyruvate [cytosol] + D-Glucosamine phosphate [cytosol]. D-glucosamine transport via PEP:Pyr PTS, encoded by 1423797_._7_._peg_._1185 or 1423797_._7_._peg_._274.
- Phosphoenolpyruvate [cytosol] + D-Fructose [extracellular] <-> Pyruvate [cytosol] + D-fructose-1-phosphate [cytosol]. D-fructose transport via PEP:Pyr PTS, encoded by (1423797_._7_._peg_._1185 or 1423797_._7_._peg_._274) and (1423797_._7_._peg_._2219 or 1423797_._7_._peg_._2400) and (1423797_._7_._peg_._2219 or 1423797_._7_._peg_._2400) and 1423797_._7_._peg_._2219.
- Phosphoenolpyruvate [cytosol] + D-Mannitol [extracellular] <-> Pyruvate [cytosol] + D-mannitol-1-phosphate [cytosol]. mannitol transport via PEP:Pyr PTS, encoded by (1423797_._7_._peg_._1185 or 1423797_._7_._peg_._274) and 1423797_._7_._peg_._1104 and 1423797_._7_._peg_._1106 and 1423797_._7_._peg_._1106.
- Phosphoenolpyruvate [cytosol] + Maltose [extracellular] <-> Pyruvate [cytosol] + maltose-6-phosphate [cytosol]. maltose transport via PEP:Pyr PTS, encoded by (1423797_._7_._peg_._1185 or 1423797_._7_._peg_._274) and (1423797_._7_._peg_._1674 or 1423797_._7_._peg_._2405) and (1423797_._7_._peg_._1674 or 1423797_._7_._peg_._2405).
- Phosphoenolpyruvate [cytosol] + Sucrose [extracellular] <-> Pyruvate [cytosol] + 6-Phosphosucrose [cytosol]. sucrose transport via PEP:Pyr PTS, encoded by (1423797_._7_._peg_._1185 or 1423797_._7_._peg_._274) and 1423797_._7_._peg_._1791 and 1423797_._7_._peg_._1791.
- Phosphoenolpyruvate [cytosol] + Dulcose [extracellular] <-> Pyruvate [cytosol] + Galactitol 1-phosphate [cytosol]. Galactitol transport via PEP:Pyr PTS, encoded by (1423797_._7_._peg_._1185 or 1423797_._7_._peg_._274) and (1423797_._7_._peg_._2033 or 1423797_._7_._peg_._2461).
- Phosphoenolpyruvate [cytosol] + N-Acetyl-D-glucosamine [extracellular] <-> Pyruvate [cytosol] + N-Acetyl-D-glucosamine 6-phosphate [cytosol]. N-Acetyl-D-glucosamine transport via PEP:Pyr PTS, encoded by 1423797_._7_._peg_._1185 or 1423797_._7_._peg_._274.
- Phosphoenolpyruvate [cytosol] + Ursin [extracellular] <-> Pyruvate [cytosol] + Arbutin-6P [cytosol]. arbutin transport via PEP:Pyr PTS, encoded by (1423797_._7_._peg_._1185 or 1423797_._7_._peg_._274) and (1423797_._7_._peg_._1788 or 1423797_._7_._peg_._2416 or 1423797_._7_._peg_._2605) and (1423797_._7_._peg_._1788 or 1423797_._7_._peg_._2416 or 1423797_._7_._peg_._2605) and (1423797_._7_._peg_._1788 or 1423797_._7_._peg_._2416 or 1423797_._7_._peg_._2605).
- Phosphoenolpyruvate [cytosol] + LACT [extracellular] <-> Pyruvate [cytosol] + Lactose-6-phosphate [cytosol]. Lactose transport via PEP:Pyr PTS, encoded by (1423797_._7_._peg_._1175 or 1423797_._7_._peg_._2785) or (1423797_._7_._peg_._1177 or 1423797_._7_._peg_._2787) or (1423797_._7_._peg_._1175 or 1423797_._7_._peg_._2785).
- Phosphoenolpyruvate [cytosol] + Sorbitol [extracellular] <-> Pyruvate [cytosol] + Sorbitol 6-phosphate [cytosol]. D-sorbitol transport via PEP:Pyr PTS, encoded by (1423797_._7_._peg_._1185 or 1423797_._7_._peg_._274) and 1423797_._7_._peg_._1691 and 1423797_._7_._peg_._1693.
- Phosphoenolpyruvate [cytosol] + D-Mannose [extracellular] <-> Pyruvate [cytosol] + D-mannose-6-phosphate [cytosol]. D-mannose transport via PEP:Pyr PTS, encoded by 1423797_._7_._peg_._2860 or ((1423797_._7_._peg_._1185 or 1423797_._7_._peg_._274) and (1423797_._7_._peg_._2372 or 1423797_._7_._peg_._2858) and 1423797_._7_._peg_._2858 and 1423797_._7_._peg_._2859).
- D-Glucose [extracellular] + Phosphoenolpyruvate [cytosol] <-> Pyruvate [cytosol] + D-glucose-6-phosphate [cytosol]. D-glucose transport via PEP:Pyr PTS, encoded by (1423797_._7_._peg_._1185 or 1423797_._7_._peg_._274) or ((1423797_._7_._peg_._1674 or 1423797_._7_._peg_._2405) and (1423797_._7_._peg_._1674 or 1423797_._7_._peg_._2405)).
- Phosphoenolpyruvate [cytosol] + TRHL [extracellular] <-> Pyruvate [cytosol] + Trehalose 6-phosphate [cytosol]. trehalose transport via PEP:Pyr PTS, encoded by (1423797_._7_._peg_._1185 or 1423797_._7_._peg_._274) and 1423797_._7_._peg_._2744 and 1423797_._7_._peg_._2744.
- Phosphoenolpyruvate [cytosol] + CELB [extracellular] <-> Pyruvate [cytosol] + cellobiose 6-phoshate [cytosol]. cellobiose transport via PEP:Pyr PTS, encoded by ((1423797_._7_._peg_._1814 or 1423797_._7_._peg_._2872 or 1423797_._7_._peg_._369) and (1423797_._7_._peg_._1818 or 1423797_._7_._peg_._2869 or 1423797_._7_._peg_._371)) or (1423797_._7_._peg_._2658 or 1423797_._7_._peg_._2870 or 1423797_._7_._peg_._372).
- H2O [cytosol] + ATP [cytosol] + Cd2+ [cytosol] -> ADP [cytosol] + Phosphate [cytosol] + H+ [cytosol] + Cd2+ [extracellular]. Cadmium-translocating P-type ATPase (EC 3.6.3.3, 3.6.3.46, 3.A.3.-.-), encoded by 1423797_._7_._peg_._257 or 1423797_._7_._peg_._396.
- H2O [cytosol] + ATP [cytosol] + Glycerol-3-phosphate [extracellular] -> ADP [cytosol] + Phosphate [cytosol] + H+ [cytosol] + Glycerol-3-phosphate [cytosol]. ATP phosphohydrolase (glycerol-3-phosphate-importing) (EC 3.6.3.20, 7.6.2.j), encoded by 1423797_._7_._peg_._2927 or 1423797_._7_._peg_._2929 or 1423797_._7_._peg_._2928.
- H2O [cytosol] -> H2O [extracellular]. H2Ot5, no gene assigned.
- H2O [cytosol] + ATP [cytosol] + Cys-Gly [extracellular] -> ADP [cytosol] + Phosphate [cytosol] + H+ [cytosol] + Cys-Gly [cytosol]. oligopeptide-transporting ATPase (EC 3.6.3.23, 3.A.1.5.-), encoded by (1423797_._7_._peg_._110 or 1423797_._7_._peg_._1830 or 1423797_._7_._peg_._1970) or (1423797_._7_._peg_._108 or 1423797_._7_._peg_._1828 or 1423797_._7_._peg_._1967) or (1423797_._7_._peg_._111 or 1423797_._7_._peg_._1829 or 1423797_._7_._peg_._1969) or (1423797_._7_._peg_._107 or 1423797_._7_._peg_._1208 or 1423797_._7_._peg_._1826 or 1423797_._7_._peg_._2894 or 1423797_._7_._peg_._808 or 1423797_._7_._peg_._830).
- H+ [extracellular] + GLCN [extracellular] <-> H+ [cytosol] + GLCN [cytosol]. D-gluconate transport via proton symport, reversible, encoded by 1423797_._7_._peg_._735.
- NH3 [extracellular] <-> NH3 [cytosol]. Ammonia transport via diffusion, encoded by 1423797_._7_._peg_._2771.
- H2O [cytosol] + ATP [cytosol] + hexanesulfonate [extracellular] -> ADP [cytosol] + Phosphate [cytosol] + H+ [cytosol] + hexanesulfonate [cytosol]. hexanesulfonate transport via ABC system, encoded by 1423797_._7_._peg_._644.
- H2O [cytosol] + ATP [cytosol] + Fe2+ [extracellular] -> ADP [cytosol] + Phosphate [cytosol] + H+ [cytosol] + Fe2+ [cytosol]. iron (II) transport via ABC system, encoded by 1423797_._7_._peg_._333 or 1423797_._7_._peg_._334.
- H2O [cytosol] + ATP [cytosol] + Gly-Met [extracellular] -> ADP [cytosol] + Phosphate [cytosol] + H+ [cytosol] + Gly-Met [cytosol]. oligopeptide-transporting ATPase (EC 3.6.3.23, 3.A.1.5.-), encoded by (1423797_._7_._peg_._110 or 1423797_._7_._peg_._1830 or 1423797_._7_._peg_._1970) or (1423797_._7_._peg_._108 or 1423797_._7_._peg_._1828 or 1423797_._7_._peg_._1967) or (1423797_._7_._peg_._111 or 1423797_._7_._peg_._1829 or 1423797_._7_._peg_._1969) or (1423797_._7_._peg_._107 or 1423797_._7_._peg_._1208 or 1423797_._7_._peg_._1826 or 1423797_._7_._peg_._2894 or 1423797_._7_._peg_._808 or 1423797_._7_._peg_._830).
- H2O [cytosol] + ATP [cytosol] + Phosphate [extracellular] <-> ADP [cytosol] + 2 Phosphate [cytosol] + H+ [cytosol]. phosphate-transporting ATPase (EC 3.6.3.27, 3.A.1.7.-, 7.3.2.1), encoded by (1423797_._7_._peg_._1337 or 1423797_._7_._peg_._2284) and (1423797_._7_._peg_._1340 or 1423797_._7_._peg_._1341) and 1423797_._7_._peg_._1338 and 1423797_._7_._peg_._1339.
- H2O [cytosol] + ATP [cytosol] + L-Methionine [extracellular] -> ADP [cytosol] + Phosphate [cytosol] + L-Methionine [cytosol] + H+ [cytosol]. nonpolar-amino-acid-transporting ATPase (EC 3.6.3.22), encoded by (1423797_._7_._peg_._1125 or 1423797_._7_._peg_._2365 or 1423797_._7_._peg_._860 or 1423797_._7_._peg_._862) and 1423797_._7_._peg_._858.
- 0.5 O2 [cytosol] + 2.5 H+ [cytosol] + Ubiquinol-8 [cytosol] -> H2O [cytosol] + 2.5 H+ [extracellular] + Ubiquinone-8 [cytosol]. cytochrome oxidase bo3 (ubiquinol-8: 2.5 protons), encoded by (1423797_._7_._peg_._1982 or 1423797_._7_._peg_._1983 or 1423797_._7_._peg_._2614) and (1423797_._7_._peg_._1982 or 1423797_._7_._peg_._1983 or 1423797_._7_._peg_._2615).
- H2O [cytosol] + ATP [cytosol] + Choline sulfate [extracellular] -> ADP [cytosol] + Phosphate [cytosol] + H+ [cytosol] + Choline sulfate [cytosol]. Choline ABC transport, encoded by 1423797_._7_._peg_._458.
- H2O [cytosol] + ATP [cytosol] + Zn2+ [extracellular] -> ADP [cytosol] + Phosphate [cytosol] + Zn2+ [cytosol] + H+ [cytosol]. zinc transport via ABC system (EC 3.A.1.15.-, 7.2.2.s), encoded by 1423797_._7_._peg_._733.
- H2O [cytosol] + ATP [cytosol] + Choline [extracellular] -> ADP [cytosol] + Phosphate [cytosol] + H+ [cytosol] + Choline [cytosol]. choline transport via ABC system, encoded by 1423797_._7_._peg_._458.
- H2O [cytosol] + ATP [cytosol] + ala-L-asp-L [extracellular] -> ADP [cytosol] + Phosphate [cytosol] + H+ [cytosol] + ala-L-asp-L [cytosol]. oligopeptide-transporting ATPase (EC 3.6.3.23, 3.A.1.5.-), encoded by (1423797_._7_._peg_._110 or 1423797_._7_._peg_._1830 or 1423797_._7_._peg_._1970) or (1423797_._7_._peg_._108 or 1423797_._7_._peg_._1828 or 1423797_._7_._peg_._1967) or (1423797_._7_._peg_._111 or 1423797_._7_._peg_._1829 or 1423797_._7_._peg_._1969) or (1423797_._7_._peg_._107 or 1423797_._7_._peg_._1208 or 1423797_._7_._peg_._1826 or 1423797_._7_._peg_._2894 or 1423797_._7_._peg_._808 or 1423797_._7_._peg_._830).
- H+ [extracellular] + Melibiose [extracellular] <-> H+ [cytosol] + Melibiose [cytosol]. melibiose transport in via symport, encoded by 1423797_._7_._peg_._328.
- H2O [cytosol] + ATP [cytosol] + ethanesulfonate [extracellular] -> ADP [cytosol] + Phosphate [cytosol] + H+ [cytosol] + ethanesulfonate [cytosol]. ethanesulfonate transport via ABC system, encoded by 1423797_._7_._peg_._644.
- H2O [cytosol] + ATP [cytosol] + Taurine [extracellular] -> ADP [cytosol] + Phosphate [cytosol] + H+ [cytosol] + Taurine [cytosol]. ATP phosphohydrolase (taurine-importing) (EC 3.6.3.36, 3.A.1.17.-), encoded by 1423797_._7_._peg_._644.
- H2O [cytosol] + ATP [cytosol] + Gly-Phe [extracellular] -> ADP [cytosol] + Phosphate [cytosol] + H+ [cytosol] + Gly-Phe [cytosol]. Gly-Phe ABC transporters (EC 3.A.1.5.-), encoded by (1423797_._7_._peg_._110 or 1423797_._7_._peg_._1830 or 1423797_._7_._peg_._1970) or (1423797_._7_._peg_._108 or 1423797_._7_._peg_._1828 or 1423797_._7_._peg_._1967) or (1423797_._7_._peg_._111 or 1423797_._7_._peg_._1829 or 1423797_._7_._peg_._1969) or (1423797_._7_._peg_._107 or 1423797_._7_._peg_._1208 or 1423797_._7_._peg_._1826 or 1423797_._7_._peg_._2894 or 1423797_._7_._peg_._808 or 1423797_._7_._peg_._830).
- H+ [extracellular] + D-Serine [extracellular] <-> H+ [cytosol] + D-Serine [cytosol]. D-serine transport via proton symport (EC 2.A.3.1.-), encoded by 1423797_._7_._peg_._1437.
- L-Serine [extracellular] + H+ [extracellular] <-> L-Serine [cytosol] + H+ [cytosol]. SERt2 (EC 2.A.42.-.-), encoded by 1423797_._7_._peg_._1437.
- H+ [extracellular] + Xylose [extracellular] <-> H+ [cytosol] + Xylose [cytosol]. D-xylose transport in via proton symport, encoded by 1423797_._7_._peg_._2711.
- H2O [cytosol] + ATP [cytosol] + D-Methionine [extracellular] -> ADP [cytosol] + Phosphate [cytosol] + H+ [cytosol] + D-Methionine [cytosol]. D-methionine transport via ABC system (EC 7.4.2.j), encoded by (1423797_._7_._peg_._1125 or 1423797_._7_._peg_._2365 or 1423797_._7_._peg_._860 or 1423797_._7_._peg_._862) and 1423797_._7_._peg_._858.
- H2O [cytosol] + ATP [cytosol] + Butyro-betaine [extracellular] -> ADP [cytosol] + Phosphate [cytosol] + H+ [cytosol] + Butyro-betaine [cytosol]. Butyro-betaine ABC transport, encoded by (1423797_._7_._peg_._2081 or 1423797_._7_._peg_._2568) and (1423797_._7_._peg_._2081 or 1423797_._7_._peg_._2569) and (1423797_._7_._peg_._2082 or 1423797_._7_._peg_._2570).
- H2O [cytosol] + ATP [cytosol] + Gly-Cys [extracellular] -> ADP [cytosol] + Phosphate [cytosol] + H+ [cytosol] + Gly-Cys [cytosol]. Gly-Cys ABC transporters (EC 3.A.1.5.-), encoded by (1423797_._7_._peg_._110 or 1423797_._7_._peg_._1830 or 1423797_._7_._peg_._1970) or (1423797_._7_._peg_._108 or 1423797_._7_._peg_._1828 or 1423797_._7_._peg_._1967) or (1423797_._7_._peg_._111 or 1423797_._7_._peg_._1829 or 1423797_._7_._peg_._1969) or (1423797_._7_._peg_._107 or 1423797_._7_._peg_._1208 or 1423797_._7_._peg_._1826 or 1423797_._7_._peg_._2894 or 1423797_._7_._peg_._808 or 1423797_._7_._peg_._830).
- H+ [extracellular] + XAN [extracellular] <-> H+ [cytosol] + XAN [cytosol]. Xanthine ion-coupled transport (EC 2.A.40.-.-), encoded by 1423797_._7_._peg_._1727.
- H2O [cytosol] + ATP [cytosol] + Gly-Gln [extracellular] -> ADP [cytosol] + Phosphate [cytosol] + H+ [cytosol] + Gly-Gln [cytosol]. oligopeptide-transporting ATPase (EC 3.6.3.23, 3.A.1.5.-), encoded by (1423797_._7_._peg_._110 or 1423797_._7_._peg_._1830 or 1423797_._7_._peg_._1970) or (1423797_._7_._peg_._108 or 1423797_._7_._peg_._1828 or 1423797_._7_._peg_._1967) or (1423797_._7_._peg_._111 or 1423797_._7_._peg_._1829 or 1423797_._7_._peg_._1969) or (1423797_._7_._peg_._107 or 1423797_._7_._peg_._1208 or 1423797_._7_._peg_._1826 or 1423797_._7_._peg_._2894 or 1423797_._7_._peg_._808 or 1423797_._7_._peg_._830).
- H+ [extracellular] + Riboflavin [extracellular] <-> H+ [cytosol] + Riboflavin [cytosol]. riboflavin transport in via proton symport, encoded by 1423797_._7_._peg_._2194.
- H2O [cytosol] + ATP [cytosol] + Amylotriose [extracellular] -> ADP [cytosol] + Phosphate [cytosol] + H+ [cytosol] + Amylotriose [cytosol]. ATP phosphohydrolase (disaccharide-importing) (EC 3.6.3.18), encoded by 1423797_._7_._peg_._1396.
- H+ [extracellular] + D-Alanine [extracellular] <-> H+ [cytosol] + D-Alanine [cytosol]. D-alanine transport via proton symport (EC 2.A.3.1.-), encoded by 1423797_._7_._peg_._1437 or 1423797_._7_._peg_._1437.
- H2O [cytosol] + ATP [cytosol] + Thyminose [extracellular] -> ADP [cytosol] + Phosphate [cytosol] + H+ [cytosol] + Thyminose [cytosol]. monosaccharide-transporting ATPase (EC 3.6.3.17), encoded by 1423797_._7_._peg_._2499 and 1423797_._7_._peg_._2500 and 1423797_._7_._peg_._2501.
- H2O [cytosol] + ATP [cytosol] + Maltose [extracellular] -> ADP [cytosol] + Phosphate [cytosol] + H+ [cytosol] + Maltose [cytosol]. Maltose-ABC transport (EC 3.6.3.18, 3.6.3.19, 3.A.1.1.-), encoded by 1423797_._7_._peg_._1396.
- H2O [cytosol] + ATP [cytosol] + Isethionate [extracellular] -> ADP [cytosol] + Phosphate [cytosol] + H+ [cytosol] + Isethionate [cytosol]. Isethionate transport via ABC system, encoded by 1423797_._7_._peg_._644.
- H2O [cytosol] + ATP [cytosol] + butanesulfonate [extracellular] -> ADP [cytosol] + Phosphate [cytosol] + H+ [cytosol] + butanesulfonate [cytosol]. butanesulfonate transport via ABC system, encoded by 1423797_._7_._peg_._644.
- L-Lysine [extracellular] + H+ [extracellular] <-> L-Lysine [cytosol] + H+ [cytosol]. L-lysine reversible transport via proton symport, encoded by 1423797_._7_._peg_._1606.
- H2O [cytosol] + ATP [cytosol] + BET [extracellular] -> ADP [cytosol] + Phosphate [cytosol] + H+ [cytosol] + BET [cytosol]. Glycine betaine transport via ABC system (EC 3.A.1.12.-), encoded by ((1423797_._7_._peg_._2081 or 1423797_._7_._peg_._2568) and (1423797_._7_._peg_._2081 or 1423797_._7_._peg_._2569) and (1423797_._7_._peg_._2082 or 1423797_._7_._peg_._2570)) or (1423797_._7_._peg_._2082 or 1423797_._7_._peg_._2570).
- H2O [cytosol] + ATP [cytosol] + Gly-Tyr [extracellular] -> ADP [cytosol] + Phosphate [cytosol] + H+ [cytosol] + Gly-Tyr [cytosol]. Gly-Try ABC transporters (EC 3.A.1.5.-), encoded by (1423797_._7_._peg_._110 or 1423797_._7_._peg_._1830 or 1423797_._7_._peg_._1970) or (1423797_._7_._peg_._108 or 1423797_._7_._peg_._1828 or 1423797_._7_._peg_._1967) or (1423797_._7_._peg_._111 or 1423797_._7_._peg_._1829 or 1423797_._7_._peg_._1969) or (1423797_._7_._peg_._107 or 1423797_._7_._peg_._1208 or 1423797_._7_._peg_._1826 or 1423797_._7_._peg_._2894 or 1423797_._7_._peg_._808 or 1423797_._7_._peg_._830).
- H2O [cytosol] + ATP [cytosol] + fe3 [extracellular] -> ADP [cytosol] + Phosphate [cytosol] + H+ [cytosol] + fe3 [cytosol]. ATP phosphohydrolase (ferric-ion-transporting) (EC 3.6.3.30, 7.2.2.e), no gene assigned.
- H+ [cytosol] + Na+ [extracellular] <-> H+ [extracellular] + Na+ [cytosol]. Proton sodium antiport, encoded by 1423797_._7_._peg_._1011 or 1423797_._7_._peg_._2760 or 1423797_._7_._peg_._2760.
- Mn2+ [extracellular] + H+ [extracellular] -> Mn2+ [cytosol] + H+ [cytosol]. manganese transport in via proton symport (EC 2.A.55.-.-), encoded by 1423797_._7_._peg_._1915 or 1423797_._7_._peg_._616.
- Co2+ [cytosol] <-> Co2+ [extracellular]. cobalt transport in/out via permease (no H+), encoded by 1423797_._7_._peg_._1255 or 1423797_._7_._peg_._1307.
- H2O [cytosol] + ATP [cytosol] + ARSENOBETAINE [extracellular] -> ADP [cytosol] + Phosphate [cytosol] + H+ [cytosol] + ARSENOBETAINE [cytosol]. arsenobetaine transport in via ABC system, encoded by (1423797_._7_._peg_._2081 or 1423797_._7_._peg_._2568) and (1423797_._7_._peg_._2081 or 1423797_._7_._peg_._2569) and (1423797_._7_._peg_._2082 or 1423797_._7_._peg_._2570).
- H2O [cytosol] + ATP [cytosol] + L-Methionine S-oxide [extracellular] -> ADP [cytosol] + Phosphate [cytosol] + H+ [cytosol] + L-Methionine S-oxide [cytosol]. L-methionine S-oxide transport via ABC system, encoded by (1423797_._7_._peg_._1125 or 1423797_._7_._peg_._2365 or 1423797_._7_._peg_._860 or 1423797_._7_._peg_._862) and 1423797_._7_._peg_._858.
- H2O [cytosol] + ATP [cytosol] + Hg2+ [cytosol] -> ADP [cytosol] + Phosphate [cytosol] + H+ [cytosol] + Hg2+ [extracellular]. Mercury (Hg+2) ABC transporter, encoded by 1423797_._7_._peg_._257 or 1423797_._7_._peg_._396.
- H2O [cytosol] + ATP [cytosol] + Ala-Leu [extracellular] -> ADP [cytosol] + Phosphate [cytosol] + H+ [cytosol] + Ala-Leu [cytosol]. oligopeptide-transporting ATPase (EC 3.6.3.23, 3.A.1.5.-), encoded by (1423797_._7_._peg_._110 or 1423797_._7_._peg_._1830 or 1423797_._7_._peg_._1970) or (1423797_._7_._peg_._108 or 1423797_._7_._peg_._1828 or 1423797_._7_._peg_._1967) or (1423797_._7_._peg_._111 or 1423797_._7_._peg_._1829 or 1423797_._7_._peg_._1969) or (1423797_._7_._peg_._107 or 1423797_._7_._peg_._1208 or 1423797_._7_._peg_._1826 or 1423797_._7_._peg_._2894 or 1423797_._7_._peg_._808 or 1423797_._7_._peg_._830).
- H2O [cytosol] + ATP [cytosol] + L-Cysteate [extracellular] -> ADP [cytosol] + Phosphate [cytosol] + H+ [cytosol] + L-Cysteate [cytosol]. cysteate transport via ABC system, encoded by 1423797_._7_._peg_._644.
- H2O [cytosol] + ATP [cytosol] + gly-asp-L [extracellular] -> ADP [cytosol] + Phosphate [cytosol] + H+ [cytosol] + gly-asp-L [cytosol]. oligopeptide-transporting ATPase (EC 3.6.3.23), encoded by (1423797_._7_._peg_._110 or 1423797_._7_._peg_._1830 or 1423797_._7_._peg_._1970) or (1423797_._7_._peg_._108 or 1423797_._7_._peg_._1828 or 1423797_._7_._peg_._1967) or (1423797_._7_._peg_._111 or 1423797_._7_._peg_._1829 or 1423797_._7_._peg_._1969) or (1423797_._7_._peg_._107 or 1423797_._7_._peg_._1208 or 1423797_._7_._peg_._1826 or 1423797_._7_._peg_._2894 or 1423797_._7_._peg_._808 or 1423797_._7_._peg_._830).
- H2O [cytosol] + ATP [cytosol] + MOPS [extracellular] -> ADP [cytosol] + Phosphate [cytosol] + H+ [cytosol] + MOPS [cytosol]. MOPS transport via ABC system, encoded by 1423797_._7_._peg_._644.
- 0.5 O2 [cytosol] + 2 H+ [cytosol] + Menaquinol 8 [cytosol] -> H2O [cytosol] + 2 H+ [extracellular] + Menaquinone 8 [cytosol]. cytochrome oxidase bd (menaquinol-8: 2 protons), encoded by (1423797_._7_._peg_._1982 or 1423797_._7_._peg_._1983 or 1423797_._7_._peg_._2615) or (1423797_._7_._peg_._1982 or 1423797_._7_._peg_._1983 or 1423797_._7_._peg_._2614).
- H2O [cytosol] + ATP [cytosol] + crotonobetaine [extracellular] -> ADP [cytosol] + Phosphate [cytosol] + H+ [cytosol] + crotonobetaine [cytosol]. Crotono-betaine ABC transport, encoded by (1423797_._7_._peg_._2081 or 1423797_._7_._peg_._2568) and (1423797_._7_._peg_._2081 or 1423797_._7_._peg_._2569) and (1423797_._7_._peg_._2082 or 1423797_._7_._peg_._2570).
- H2O [cytosol] + ATP [cytosol] + Sulfoacetate [extracellular] -> ADP [cytosol] + Phosphate [cytosol] + H+ [cytosol] + Sulfoacetate [cytosol]. sulfoacetate transport via ABC system, encoded by 1423797_._7_._peg_._644.
- H2O [cytosol] + ATP [cytosol] + gly-pro-L [extracellular] -> ADP [cytosol] + Phosphate [cytosol] + H+ [cytosol] + gly-pro-L [cytosol]. Dipeptide transport via ABC system (gly-pro-L) (EC 3.A.1.5.-), encoded by (1423797_._7_._peg_._110 or 1423797_._7_._peg_._1830 or 1423797_._7_._peg_._1970) or (1423797_._7_._peg_._108 or 1423797_._7_._peg_._1828 or 1423797_._7_._peg_._1967) or (1423797_._7_._peg_._111 or 1423797_._7_._peg_._1829 or 1423797_._7_._peg_._1969) or (1423797_._7_._peg_._107 or 1423797_._7_._peg_._1208 or 1423797_._7_._peg_._1826 or 1423797_._7_._peg_._2894 or 1423797_._7_._peg_._808 or 1423797_._7_._peg_._830).
- H2O [cytosol] + ATP [cytosol] + Maltohexaose [extracellular] -> ADP [cytosol] + Phosphate [cytosol] + H+ [cytosol] + Maltohexaose [cytosol]. maltohexaose transport via ABC system, encoded by 1423797_._7_._peg_._1396.
- H2O [cytosol] + ATP [cytosol] + Gly-Leu [extracellular] -> ADP [cytosol] + Phosphate [cytosol] + H+ [cytosol] + Gly-Leu [cytosol]. Gly-Leu ABC transporters (EC 3.A.1.5.-), encoded by (1423797_._7_._peg_._110 or 1423797_._7_._peg_._1830 or 1423797_._7_._peg_._1970) or (1423797_._7_._peg_._108 or 1423797_._7_._peg_._1828 or 1423797_._7_._peg_._1967) or (1423797_._7_._peg_._111 or 1423797_._7_._peg_._1829 or 1423797_._7_._peg_._1969) or (1423797_._7_._peg_._107 or 1423797_._7_._peg_._1208 or 1423797_._7_._peg_._1826 or 1423797_._7_._peg_._2894 or 1423797_._7_._peg_._808 or 1423797_._7_._peg_._830).
- H2O [cytosol] + ATP [cytosol] + Mn2+ [extracellular] -> ADP [cytosol] + Phosphate [cytosol] + Mn2+ [cytosol] + H+ [cytosol]. ABC-type manganese permease complex (EC 3.6.3.35, 3.A.1.15.-, 7.2.2.c), encoded by 1423797_._7_._peg_._624 and 1423797_._7_._peg_._625 and 1423797_._7_._peg_._626.
- O2 [extracellular] <-> O2 [cytosol]. O2 transport via diffusion, no gene assigned.
- H2O [cytosol] + ATP [cytosol] + gly-glu-L [extracellular] -> ADP [cytosol] + Phosphate [cytosol] + H+ [cytosol] + gly-glu-L [cytosol]. Dipeptide transport via ABC system (gly-glu), encoded by (1423797_._7_._peg_._110 or 1423797_._7_._peg_._1830 or 1423797_._7_._peg_._1970) or (1423797_._7_._peg_._108 or 1423797_._7_._peg_._1828 or 1423797_._7_._peg_._1967) or (1423797_._7_._peg_._111 or 1423797_._7_._peg_._1829 or 1423797_._7_._peg_._1969) or (1423797_._7_._peg_._107 or 1423797_._7_._peg_._1208 or 1423797_._7_._peg_._1826 or 1423797_._7_._peg_._2894 or 1423797_._7_._peg_._808 or 1423797_._7_._peg_._830).
- H2O [cytosol] + ATP [cytosol] + methanesulfonate [extracellular] -> ADP [cytosol] + Phosphate [cytosol] + H+ [cytosol] + methanesulfonate [cytosol]. methanesulfonate transport via ABC system, encoded by 1423797_._7_._peg_._644.
- H2O [cytosol] + ATP [cytosol] + Ala-Gln [extracellular] -> ADP [cytosol] + Phosphate [cytosol] + H+ [cytosol] + Ala-Gln [cytosol]. oligopeptide-transporting ATPase (EC 3.6.3.23, 3.A.1.5.-), encoded by (1423797_._7_._peg_._110 or 1423797_._7_._peg_._1830 or 1423797_._7_._peg_._1970) or (1423797_._7_._peg_._108 or 1423797_._7_._peg_._1828 or 1423797_._7_._peg_._1967) or (1423797_._7_._peg_._111 or 1423797_._7_._peg_._1829 or 1423797_._7_._peg_._1969) or (1423797_._7_._peg_._107 or 1423797_._7_._peg_._1208 or 1423797_._7_._peg_._1826 or 1423797_._7_._peg_._2894 or 1423797_._7_._peg_._808 or 1423797_._7_._peg_._830).
- H+ [extracellular] + Uracil [extracellular] <-> H+ [cytosol] + Uracil [cytosol]. Uracil permease (EC 2.A.40.-.-), encoded by 1423797_._7_._peg_._532.
- H2O [cytosol] + ATP [cytosol] + L-Glutamine [extracellular] -> ADP [cytosol] + Phosphate [cytosol] + L-Glutamine [cytosol] + H+ [cytosol]. ATP phosphohydrolase (polar-amino-acid-importing) (EC 3.6.3.21, 7.4.2.1), encoded by 1423797_._7_._peg_._1882 or 1423797_._7_._peg_._2834.
- H2O [cytosol] + ATP [cytosol] + met-L-ala-L [extracellular] -> ADP [cytosol] + Phosphate [cytosol] + H+ [cytosol] + met-L-ala-L [cytosol]. Dipeptide transport via ABC system (met-ala) (EC 3.A.1.5.-), encoded by (1423797_._7_._peg_._110 or 1423797_._7_._peg_._1830 or 1423797_._7_._peg_._1970) or (1423797_._7_._peg_._108 or 1423797_._7_._peg_._1828 or 1423797_._7_._peg_._1967) or (1423797_._7_._peg_._111 or 1423797_._7_._peg_._1829 or 1423797_._7_._peg_._1969) or (1423797_._7_._peg_._107 or 1423797_._7_._peg_._1208 or 1423797_._7_._peg_._1826 or 1423797_._7_._peg_._2894 or 1423797_._7_._peg_._808 or 1423797_._7_._peg_._830).
- H2O [cytosol] + ATP [cytosol] + gly-asn-L [extracellular] -> ADP [cytosol] + Phosphate [cytosol] + H+ [cytosol] + gly-asn-L [cytosol]. Dipeptide transport via ABC system (gly-asn) (EC 3.A.1.5.-), encoded by (1423797_._7_._peg_._110 or 1423797_._7_._peg_._1830 or 1423797_._7_._peg_._1970) or (1423797_._7_._peg_._108 or 1423797_._7_._peg_._1828 or 1423797_._7_._peg_._1967) or (1423797_._7_._peg_._111 or 1423797_._7_._peg_._1829 or 1423797_._7_._peg_._1969) or (1423797_._7_._peg_._107 or 1423797_._7_._peg_._1208 or 1423797_._7_._peg_._1826 or 1423797_._7_._peg_._2894 or 1423797_._7_._peg_._808 or 1423797_._7_._peg_._830).
- K+ [extracellular] <-> K+ [cytosol]. Potassium uptake (EC 1.A.1.-.-), encoded by 1423797_._7_._peg_._1060.
- H2O [cytosol] + ATP [cytosol] + Ala-His [extracellular] -> ADP [cytosol] + Phosphate [cytosol] + H+ [cytosol] + Ala-His [cytosol]. oligopeptide-transporting ATPase (EC 3.6.3.23, 3.A.1.5.-), encoded by (1423797_._7_._peg_._110 or 1423797_._7_._peg_._1830 or 1423797_._7_._peg_._1970) or (1423797_._7_._peg_._108 or 1423797_._7_._peg_._1828 or 1423797_._7_._peg_._1967) or (1423797_._7_._peg_._111 or 1423797_._7_._peg_._1829 or 1423797_._7_._peg_._1969) or (1423797_._7_._peg_._107 or 1423797_._7_._peg_._1208 or 1423797_._7_._peg_._1826 or 1423797_._7_._peg_._2894 or 1423797_._7_._peg_._808 or 1423797_._7_._peg_._830).
- H2O [cytosol] + ATP [cytosol] + Thiamin [extracellular] -> ADP [cytosol] + Phosphate [cytosol] + H+ [cytosol] + Thiamin [cytosol]. thiamine transport via ABC system (EC 7.6.2.p), encoded by 1423797_._7_._peg_._2511 and 1423797_._7_._peg_._2512.
- H+ [extracellular] + L-Inositol [extracellular] <-> H+ [cytosol] + L-Inositol [cytosol]. Myo-inositol transporter 1, encoded by 1423797_._7_._peg_._272 or 1423797_._7_._peg_._751.
- CO2 [extracellular] <-> CO2 [cytosol]. CO2 transporter via diffusion, no gene assigned.
- Ca2+ [extracellular] + H+ [cytosol] -> Ca2+ [cytosol] + H+ [extracellular]. calcium transport in/out via proton antiporter (EC 2.A.19.-.-), no gene assigned.
- PAN [extracellular] + Na+ [extracellular] -> PAN [cytosol] + Na+ [cytosol]. Pantothenate sodium symporter, no gene assigned.
- H+ [extracellular] + ocdca [extracellular] -> H+ [cytosol] + ocdca [cytosol]. Octadecanoate transport via proton symport, no gene assigned.
- Sulfate [extracellular] + H+ [extracellular] -> Sulfate [cytosol] + H+ [cytosol]. sulfate transport in via proton symport (EC 2.A.53.-.-), no gene assigned.
- H2O [cytosol] + ATP [cytosol] + L-Isoleucine [extracellular] -> ADP [cytosol] + Phosphate [cytosol] + H+ [cytosol] + L-Isoleucine [cytosol]. nonpolar-amino-acid-transporting ATPase (EC 3.6.3.22), no gene assigned.
- Nicotinamide ribonucleotide [extracellular] -> Nicotinamide ribonucleotide [cytosol]. NMN permease, no gene assigned.
- H2O [cytosol] + ATP [cytosol] + Heme [extracellular] -> ADP [cytosol] + Phosphate [cytosol] + Heme [cytosol] + H+ [cytosol]. Heme transport via ABC system, no gene assigned.
- H+ [extracellular] + Folate [extracellular] -> H+ [cytosol] + Folate [cytosol]. folate transport via proton simport, no gene assigned.
- H2O [cytosol] + ATP [cytosol] + Spermidine [extracellular] -> ADP [cytosol] + Phosphate [cytosol] + H+ [cytosol] + Spermidine [cytosol]. spermidine transport via ABC system (EC 3.6.3.31), no gene assigned.
- H2O [cytosol] + ATP [cytosol] + L-Arginine [extracellular] -> ADP [cytosol] + Phosphate [cytosol] + L-Arginine [cytosol] + H+ [cytosol]. ATP phosphohydrolase (polar-amino-acid-importing) (EC 3.6.3.21, 3.A.1.3.-), no gene assigned.
- Cl- [extracellular] -> Cl- [cytosol]. chlorideion transport out via diffusion, no gene assigned.
- H2O [cytosol] + ATP [cytosol] + L-Valine [extracellular] -> ADP [cytosol] + Phosphate [cytosol] + H+ [cytosol] + L-Valine [cytosol]. nonpolar-amino-acid-transporting ATPase (EC 3.6.3.22), no gene assigned.
- L-Tryptophan [extracellular] + H+ [extracellular] -> L-Tryptophan [cytosol] + H+ [cytosol]. L-tryptophan transport in via proton symport (EC 2.A.3.1.-), no gene assigned.
- Menaquinone 7 [extracellular] -> Menaquinone 7 [cytosol]. Menaquinone transport, no gene assigned.
- H2O [cytosol] + ATP [cytosol] + Cu2+ [extracellular] -> ADP [cytosol] + Phosphate [cytosol] + Cu2+ [cytosol] + H+ [cytosol]. Copper transport via ABC system, encoded by 1423797_._7_._peg_._257 or 1423797_._7_._peg_._396.
- H2O [cytosol] + ATP [cytosol] + Cu2+ [cytosol] -> ADP [cytosol] + Phosphate [cytosol] + Cu2+ [extracellular] + H+ [cytosol]. Copper-transporting ATPase (EC 3.6.3.-, 3.6.3.4, 3.A.3.-.-), encoded by 1423797_._7_._peg_._257 or 1423797_._7_._peg_._396.
- H2O [cytosol] + ATP [cytosol] + Mg [extracellular] -> ADP [cytosol] + Phosphate [cytosol] + H+ [cytosol] + Mg [cytosol]. Mg2+-importing ATPase (EC 3.6.3.2, 7.2.2.m), no gene assigned.
- Mg [cytosol] <-> Mg [extracellular]. magnesium transport in/out via permease (no H+) (EC 1.A.35.-.-), encoded by 1423797_._7_._peg_._1255 or 1423797_._7_._peg_._1307.
- H2O [cytosol] + ATP [cytosol] + D-Ribose [extracellular] -> ADP [cytosol] + Phosphate [cytosol] + H+ [cytosol] + D-Ribose [cytosol]. monosaccharide-transporting ATPase (EC 3.6.3.17), encoded by 1423797_._7_._peg_._2499 and 1423797_._7_._peg_._2500 and 1423797_._7_._peg_._2501.
- H2O [cytosol] + ATP [cytosol] + D-Ribose [cytosol] -> ADP [cytosol] + Phosphate [cytosol] + H+ [cytosol] + D-Ribose [extracellular]. D-ribose transport out via ABC system (EC 3.A.1.2.-), encoded by 1423797_._7_._peg_._2499 and 1423797_._7_._peg_._2500 and 1423797_._7_._peg_._2501.